One subsystem of Path2Models BMID000000142401, a genome-scale metabolic model of Staphylococcus pseudintermedius (strain ED99): 1 reaction and 1 gene.
The model assigns no subsystems; reactions are grouped by the KEGG pathway of their KEGG reaction, so a group may be only a fragment of its pathway. Arrows are two-way because the pipeline did not curate directions.

1. sedoheptulose-7-phosphate:D-glyceraldehyde-3-phosphate glycolaldehydetransferase, EC 2.2.1.-, 2.2.1.1
   sedoheptulose 7-phosphate(2-) + 1-deoxy-1-imino-D-erythrose 4-phosphate ⇌ 3-amino-3-deoxy-D-fructose 6-phosphate + D-ribose 5-phosphate  (intracellular)
   Genes: SPSE_1430
   KEGG R06590

Subsystem: Biosynthesis of ansamycins